Peptidoglycan biosynthesis in Robiginitalea biformata HTCC2501
Subsystem of KBase model GCF_000024125.1, a genome-scale metabolic model of Robiginitalea biformata HTCC2501. It holds 5 reactions and 3 genes.
The model file names no subsystems; reactions are grouped by the subsystem or pathway that their identifiers have in BiGG, VMH, KEGG or MetaCyc, so a group may be only a fragment of its pathway.

- H2O + Bactoprenyl diphosphate => Phosphate + 2 H+ + Undecaprenylphosphate in the cytosol. Undecaprenyl-diphosphate phosphohydrolase (EC 3.6.1.27), encoded by RB2501_RS04880.
- Undecaprenylphosphate + UDPMurAc(oyl-L-Ala-D-gamma-Glu-L-Lys-D-Ala-D-Ala) <=> UMP + MurAc(oyl-L-Ala-D-gamma-Glu-L-Lys-D-Ala-D-Ala)-diphospho- undecaprenol in the cytosol. UDPMurAc(oyl-L-Ala-D-gamma-Glu-L-Lys-D-Ala-D-Ala):undecaprenyl-phosphate phospho-N-acetylmuramoyl-pentapeptide-transferase (EC 2.7.8.13), encoded by RB2501_RS15245.
- Undecaprenylphosphate + UDP-N-acetylmuramoyl-L-alanyl-D-glutamyl-6-carboxy-L-lysyl-D-alanyl- D-alanine <=> UMP + Undecaprenyl-diphospho-N-acetylmuramoyl-L-alanyl-D-glutamyl-meso-2-6-diaminopimeloyl-D-alanyl-D-alanine in the cytosol. UDP-N-acetylmuramoyl-L-alanyl-gamma-D-glutamyl-meso-2,6-diaminopimeloyl-D-alanyl-D-alanine:undecaprenyl-phosphate phospho-N-acetylmuramoyl-pentapeptide-transferase (EC 2.7.8.13), encoded by RB2501_RS15245.
- UDP-N-acetylglucosamine + Undecaprenyl-diphospho-N-acetylmuramoyl-L-alanyl-D-glutamyl-meso-2-6-diaminopimeloyl-D-alanyl-D-alanine <=> UDP + Undecaprenyl-diphospho-N-acetylmuramoyl--N-acetylglucosamine-L-ala-D-glu-meso-2-6-diaminopimeloyl-D-ala-D-ala in the cytosol. UDP-N-acetyl-D-glucosamine:undecaprenyl-diphospho-N-acetylmuramoyl-L-alanyl-gamma-D-glutamyl-meso-2,6-diaminopimeloyl-D-alanyl-D-alanine 4-beta-N-acetylglucosaminlytransferase (EC 2.4.1.227), encoded by RB2501_RS15230.
- UDP-N-acetylglucosamine + MurAc(oyl-L-Ala-D-gamma-Glu-L-Lys-D-Ala-D-Ala)-diphospho- undecaprenol <=> UDP + Undecaprenyl-diphospho-N-acetylmuramoyl-(N-acetylglucosamine)-L-alanyl-gamma-D-glutamyl-L-lysyl-D-alanyl-D-alanine in the cytosol. UDP-N-acetyl-D-glucosamine:N-acetyl-alpha-D-muramyl(oyl-L-Ala-gamma-D-Glu-L-Lys-D-Ala-D-Ala)-diphosphoundecaprenol 4-beta-N-acetylglucosaminlytransferase (EC 2.4.1.227), encoded by RB2501_RS15230.

Genes: RB2501_RS15230, RB2501_RS15245, RB2501_RS04880